KBase model GCF_000284155.1: Porphyrin and chlorophyll metabolism
Organism: Rickettsia australis str. Cutlack
19 reactions and 8 genes.
The model file names no subsystems; reactions are grouped by the subsystem or pathway that their identifiers have in BiGG, VMH, KEGG or MetaCyc, so a group may be only a fragment of its pathway.

1. Uroporphyrinogen I carboxy-lyase, EC 4.1.1.37
   4 H+ + UroporphyrinogenI ⇌ 4 CO2 + CoproporphyrinogenI  (cytosol)
   Genes: MC5_RS00865

2. L-Glutamate:tRNA(Glu) ligase (AMP-forming), EC 6.1.1.17, 6.1.1.24
   ATP + L-Glutamate + tRNA-Glu → PPi + AMP + H+ + L-Glutamyl-tRNA-Glu  (cytosol)
   Genes: MC5_RS02830

3. 5-aminolevulinate hydro-lyase (adding 5-aminolevulinate and cyclizing; porphobilinogen-forming), EC 4.2.1.24
   2 5-Aminolevulinate → 2 H2O + H+ + Porphobilinogen  (cytosol)
   Genes: MC5_RS03635

4. porphobilinogen:(4-[2-carboxyethyl]-3-[carboxymethyl]pyrrol-2-yl)methyltransferase (hydrolysing), EC 2.5.1.61, 4.3.1.8
   H2O + 4 Porphobilinogen → 4 NH3 + Hydroxymethylbilane  (cytosol)
   Genes: MC5_RS03790

5. Hydroxymethylbilane hydro-lyase(cyclizing), EC 4.2.1.75
   Hydroxymethylbilane → H2O + UroporphyrinogenIII  (cytosol)

6. Uroporphyrinogen-III carboxy-lyase, EC 4.1.1.37
   4 H+ + UroporphyrinogenIII ⇌ 4 CO2 + CoproporphyrinogenIII  (cytosol)
   Genes: MC5_RS00865

7. Coproporphyrinogen:oxygen oxidoreductase(decarboxylating), EC 1.3.3.3
   O2 + 2 H+ + CoproporphyrinogenIII ⇌ 2 H2O + 2 CO2 + ProtoporphyrinogenIX  (cytosol)
   Genes: MC5_RS00890

8. S-Adenosyl-L-methionine:uroporphyrin-III C-methyltransferase, EC 2.1.1.107
   2 S-Adenosyl-L-methionine + UroporphyrinogenIII → 2 S-Adenosyl-homocysteine + H+ + Precorrin 2  (cytosol)

9. S-Adenosyl-L-methionine:uroporphyrin-III C-methyltransferase, EC 1.3.1.76
   NAD + Precorrin 2 → NADH + 2 H+ + Sirohydrochlorin  (cytosol)

10. S-Adenosyl-L-methionine:uroporphyrin-III C-methyltransferase, EC 4.99.1.4
   Sirohydrochlorin + Fe2+ → 2 H+ + Siroheme  (cytosol)

11. Fe(II):oxygen oxidoreductase, EC 1.16.3.1
   O2 + 4 H+ + 4 Fe2+ ⇌ 2 H2O + 4 fe3  (cytosol)
   Genes: MC5_RS01535

12. protoheme ferro-lyase (protoporphyrin-forming), EC 4.99.1.1
   Protoporphyrin + Fe2+ ⇌ Heme + 2 H+  (cytosol)
   Genes: MC5_RS00870

13. protoheme IX farnesyltransferase, EC 2.5.1.-
   H2O + Heme + Farnesyldiphosphate ⇌ PPi + H+ + hemeO  (cytosol)
   Genes: MC5_RS05060

14. ATP:cobinamide Cobeta-adenosyltransferase, EC 2.5.1.17
   ATP + H+ + Cobinamide → Triphosphate + Adenosyl cobinamide  (cytosol)

15. Adenosyl cobinamide kinase, EC 2.7.1.156
   ATP + Adenosyl cobinamide → ADP + H+ + Adenosyl cobinamide phosphate  (cytosol)

16. Adenosyl cobinamide phosphate guanyltransferase, EC 2.7.7.62
   GTP + Adenosyl cobinamide phosphate → PPi + H+ + Adenosylcobinamide-GDP  (cytosol)

17. Adenosylcobalamin 5'-phosphate synthase, EC 2.7.8.26
   alpha-Ribazole + Adenosylcobinamide-GDP → H+ + GMP + Calomide  (cytosol)

18. Nicotinate-nucleotide:dimethylbenzimidazole phospho-D-ribosyltransferase, EC 2.4.2.21
   Nicotinate ribonucleotide + Dimethylbenzimidazole → H+ + Niacin + alpha-Ribazole 5'-phosphate  (cytosol)

19. alpha-ribazole 5-phosphate phosphatase, EC 3.1.3.73
   H2O + alpha-Ribazole 5'-phosphate → Phosphate + alpha-Ribazole  (cytosol)

Genes: MC5_RS00865, MC5_RS03790, MC5_RS02830, MC5_RS03635, MC5_RS05060, MC5_RS00890, MC5_RS01535, MC5_RS00870